Geraniol degradation in Lactobacillus acidophilus
Subsystem of Lactobacillus acidophilus ATCC 4356 (Tjmoutinho/Lactobacillus), a genome-scale metabolic model of Lactobacillus acidophilus. It holds 3 reactions and 1 gene.
The model file names no subsystems; reactions are grouped by the subsystem or pathway that their identifiers have in BiGG, VMH, KEGG or MetaCyc, so a group may be only a fragment of its pathway.

- H2O + NAD + Geranial ⇌ NADH + 2 H+ + Geranic acid in the cytosol. rxn07875 (EC 1.2.1.-, 1.2.1.86), encoded by 1579_._22_._peg_._851.
- H2O + NAD + (R)-(+)-Citronellal ⇌ NADH + 2 H+ + Citronellate in the cytosol. rxn07876 (EC 1.2.1.-), encoded by 1579_._22_._peg_._851.
- H2O + NAD + (S)-(-)-Citronellal ⇌ NADH + 2 H+ + Citronellate in the cytosol. rxn07885 (EC 1.2.1.-), encoded by 1579_._22_._peg_._851.